Phosphonate and phosphinate metabolism in Pseudomonas aeruginosa
Subsystem of Pseudomonas_aeruginosa_W45909_SEED_model (liaochen1988/Source_code_for_Pseudomonas_Metabolomics_Paper), a genome-scale metabolic model of Pseudomonas aeruginosa. It holds 3 reactions and 4 genes.
The model file names no subsystems; reactions are grouped by the subsystem or pathway that their identifiers have in BiGG, VMH, KEGG or MetaCyc, so a group may be only a fragment of its pathway.

1. CTP:ethanolamine-phosphate cytidylyltransferase, EC 2.7.7.14
   CTP + Ciliatine ⇌ PPi + H+ + CMPciliatine  (cytosol_0)
   Genes: fig|287.6636.peg.5701 or fig|287.6636.peg.977

2. (2-Aminoethyl)phosphonate:pyruvate aminotransferase, EC 2.6.1.37
   Pyruvate + Ciliatine ⇌ L-Alanine + Phosphonoacetaldehyde  (cytosol_0)
   Genes: fig|287.6636.peg.4056

3. 2-Phosphonoacetaldehyde phosphonohydrolase, EC 3.11.1.1
   H2O + Phosphonoacetaldehyde → Phosphate + H+ + Acetaldehyde  (cytosol_0)
   Genes: fig|287.6636.peg.4055

Genes: fig|287.6636.peg.5701, fig|287.6636.peg.977, fig|287.6636.peg.4055, fig|287.6636.peg.4056